A KEGG organism pathway
Organism: Helcococcus kunzii (Prokaryotes > Bacteria > other Bacillota > Helcococcus)
Genes are placed on KEGG's reference pathway by orthology. The organism may not use every step.
Only part of this genome's gene assignments is listed here.

[Reaction sequence 1 (genes listed for only part of it)]
Step 1: IMP => Xanthosine 5'-phosphate. IMP + NAD+ + H2O <=> Xanthosine 5'-phosphate + NADH + H+ (R01130, EC 1.1.1.205). Catalysed by IMP dehydrogenase: guaB (HIF96_07480).
Step 2: Xanthosine 5'-phosphate => GMP. ATP + Xanthosine 5'-phosphate + Ammonia <=> AMP + Diphosphate + GMP (R01230, EC 6.3.5.2). Catalysed by GMP synthase (glutamine-hydrolysing): guaA (HIF96_07475). Alternatively: ATP + Xanthosine 5'-phosphate + L-Glutamine + H2O <=> AMP + Diphosphate + GMP + L-Glutamate (R01231, EC 6.3.5.2). Catalysed by GMP synthase (glutamine-hydrolysing): guaA.
Step 3: GMP <=> GDP. ATP + GMP <=> ADP + GDP (R00332, EC 2.7.4.8). Catalysed by guanylate kinase: gmk (HIF96_04135).
Step 4: GDP <=> GTP. Reaction R00330.

[Further reactions]
dUTP => dUMP. dUTP + H2O <=> dUMP + Diphosphate (R02100, EC 3.6.1.23). Catalysed by dUTP diphosphatase: dut (HIF96_05795).
Inosine <=> Hypoxanthine. Inosine + Orthophosphate <=> Hypoxanthine + alpha-D-Ribose 1-phosphate (R01863, EC 2.4.2.1). Catalysed by purine-nucleoside phosphorylase: deoD (HIF96_05230).
Guanosine <=> Guanine. Guanosine + Orthophosphate <=> Guanine + alpha-D-Ribose 1-phosphate (R02147, EC 2.4.2.1). Catalysed by purine-nucleoside phosphorylase: deoD.
Adenine <=> AMP. AMP + Diphosphate <=> Adenine + 5-Phospho-alpha-D-ribose 1-diphosphate (R00190, EC 2.4.2.7). Catalysed by adenine phosphoribosyltransferase: HIF96_01505.
Hypoxanthine => IMP. IMP + Diphosphate <=> Hypoxanthine + 5-Phospho-alpha-D-ribose 1-diphosphate (R01132, EC 2.4.2.8). Catalysed by hypoxanthine phosphoribosyltransferase: hpt (HIF96_02545), hpt (HIF96_03020).
Deoxyguanosine <=> Guanine. Deoxyguanosine + Orthophosphate <=> Guanine + 2-Deoxy-D-ribose 1-phosphate (R01969, EC 2.4.2.1). Catalysed by purine-nucleoside phosphorylase: deoD.
Guanine => GMP. GMP + Diphosphate <=> Guanine + 5-Phospho-alpha-D-ribose 1-diphosphate (R01229, EC 2.4.2.8). Catalysed by hypoxanthine phosphoribosyltransferase: hpt.
dGMP <=> dGDP. ATP + dGMP <=> ADP + dGDP (R02090, EC 2.7.4.8). Catalysed by guanylate kinase: gmk.
Uracil => UMP. UMP + Diphosphate <=> Uracil + 5-Phospho-alpha-D-ribose 1-diphosphate (R00966, EC 2.4.2.9). Catalysed by uracil phosphoribosyltransferase: upp (HIF96_09220).
Uridine => UMP. ATP + Uridine <=> ADP + UMP (R00964, EC 2.7.1.48). Catalysed by uridine kinase: udk (HIF96_05610).
Uridine => UMP. GTP + Uridine <=> GDP + UMP (R00968, EC 2.7.1.48). Catalysed by uridine kinase: udk.
Cytidine => CMP. ATP + Cytidine <=> ADP + CMP (R00513, EC 2.7.1.48). Catalysed by uridine kinase: udk.
CMP <=> CDP. ATP + CMP <=> ADP + CDP (R00512, EC 2.7.4.25). Catalysed by CMP/dCMP kinase: HIF96_03625.
Cytidine => CMP. GTP + Cytidine <=> GDP + CMP (R00517, EC 2.7.1.48). Catalysed by uridine kinase: udk.
dCMP <=> dCDP. ATP + dCMP <=> ADP + dCDP (R01665, EC 2.7.4.25). Catalysed by CMP/dCMP kinase: HIF96_03625.
Adenosine <=> Adenine. Adenosine + Orthophosphate <=> Adenine + alpha-D-Ribose 1-phosphate (R01561, EC 2.4.2.1). Catalysed by purine-nucleoside phosphorylase: deoD.
Xanthine => Xanthosine 5'-phosphate. Xanthosine 5'-phosphate + Diphosphate <=> Xanthine + 5-Phospho-alpha-D-ribose 1-diphosphate (R02142, EC 2.4.2.8). Catalysed by hypoxanthine phosphoribosyltransferase: hpt.
Xanthosine <=> Xanthine. Xanthosine + Orthophosphate <=> Xanthine + alpha-D-Ribose 1-phosphate (R02297, EC 2.4.2.1). Catalysed by purine-nucleoside phosphorylase: deoD.
ATP => dATP. ATP + Formate <=> dATP + CO2 + H2O (R11634, EC 1.1.98.6). Catalysed by ribonucleoside-triphosphate reductase (formate): nrdD (HIF96_02770).
GTP => dGTP. GTP + Formate <=> dGTP + CO2 + H2O (R11633, EC 1.1.98.6). Catalysed by ribonucleoside-triphosphate reductase (formate): nrdD.
UTP => dUTP. UTP + Formate <=> dUTP + CO2 + H2O (R11635, EC 1.1.98.6). Catalysed by ribonucleoside-triphosphate reductase (formate): nrdD.
CTP => dCTP. CTP + Formate <=> dCTP + CO2 + H2O (R11636, EC 1.1.98.6). Catalysed by ribonucleoside-triphosphate reductase (formate): nrdD.
XTP => Xanthosine 5'-phosphate. XTP + H2O <=> Xanthosine 5'-phosphate + Diphosphate (R02720, EC 3.6.1.66). Catalysed by XTP/dITP diphosphohydrolase: rdgB (HIF96_04910).
dITP => 2'-Deoxyinosine 5'-phosphate. dITP + H2O <=> 2'-Deoxyinosine 5'-phosphate + Diphosphate (R03531, EC 3.6.1.66). Catalysed by XTP/dITP diphosphohydrolase: rdgB.
Deoxyinosine <=> Hypoxanthine. Deoxyinosine + Orthophosphate <=> Hypoxanthine + 2-Deoxy-D-ribose 1-phosphate (R02748, EC 2.4.2.1). Catalysed by purine-nucleoside phosphorylase: deoD.
Deoxyadenosine <=> Adenine. Deoxyadenosine + Orthophosphate <=> Adenine + 2-Deoxy-D-ribose 1-phosphate (R02557, EC 2.4.2.1). Catalysed by purine-nucleoside phosphorylase: deoD.

This pathway is Nucleotide metabolism - Helcococcus kunzii.
KEGG pathway hku01232
Class: Pathway map
